crotonyl-CoA/ethylmalonyl-CoA/hydroxybutyryl-CoA cycle (engineered) in an organism or community that the file does not name
Subsystem of BPE_RA9 (Devlin-Moyer/macaw), a genome-scale metabolic model of an organism or community that the file does not name. It holds 3 reactions and 4 genes.

- 4-hydroxybutanoate + ATP + CoA => 4-hydroxybutanoyl-CoA + ADP + phosphate in the system. 4-hydroxybutyrate:CoA ligase (ADP-forming), encoded by BP0661 or BP1350.
- acetyl-CoA + glyoxylate + H2O => CoA + (S)-malate + H+ in the system. malate synthase A;malate synthase G (EC 2.3.3.9), encoded by BP3680.
- oxygen + propanoyl-CoA => acryloyl-CoA + hydrogen peroxide in the system. propanoyl-CoA oxidase (EC 1.3.3.6), encoded by BP1537. PMID 24497638.